Gut microbiome atlas model msp_0475: Pentose phosphate pathway
Organism: Prevotella sp. CAG:891 (metagenomic species pangenome msp_0475)
11 reactions.
The model file names no subsystems; reactions are grouped by the subsystem or pathway that their identifiers have in BiGG, VMH, KEGG or MetaCyc, so a group may be only a fragment of its pathway.

1. ATP:D-ribose 5-phosphotransferase (rxn00772), EC 2.7.1.15
   ATP + D-Ribose => ADP + ribose-5-phosphate  (cytosol)

2. ATP:D-ribose-5-phosphate pyrophosphotransferase (rxn00770), EC 2.7.6.1
   ATP + ribose-5-phosphate => AMP + PRPP  (cytosol)

3. D-Ribose-5-phosphate ketol-isomerase (rxn00777), EC 5.3.1.6
   ribose-5-phosphate <=> D-Ribulose5-phosphate  (cytosol)

4. 6-Phospho-D-gluconate:NADP+ 2-oxidoreductase (decarboxylating) (rxn01115), EC 1.1.1.44
   NADP + 6-Phospho-D-gluconate <=> NADPH + CO2 + D-Ribulose5-phosphate  (cytosol)

5. D-Ribulose-5-phosphate 3-epimerase (rxn01116), EC 5.1.3.1
   D-Ribulose5-phosphate <=> D-Xylulose5-phosphate  (cytosol)

6. D-Ribose 1,5-phosphomutase (rxn00778), EC 5.4.2.2, 5.4.2.7
   Ribose 1-phosphate <=> ribose-5-phosphate  (cytosol)

7. 2-Deoxy-D-ribose-5-phosphate acetaldehyde-lyase (rxn00784), EC 4.1.2.4
   deoxyribose-5-phosphate <=> Acetaldehyde + Glyceraldehyde3-phosphate  (cytosol)

8. Sedoheptulose-7-phosphate:D-glyceraldehyde-3-phosphate (rxn01200), EC 2.2.1.1
   Glyceraldehyde3-phosphate + Sedoheptulose7-phosphate => ribose-5-phosphate + D-Xylulose5-phosphate  (cytosol)

9. 2-dehydro-3-deoxy-D-gluconate-6-phosphate (rxn03884), EC 4.1.2.14
   2-Keto-3-deoxy-6-phosphogluconate <=> Pyruvate + Glyceraldehyde3-phosphate  (cytosol)

10. ATP:2-dehydro-3-deoxy-D-gluconate 6-phosphotransferase (rxn01123), EC 2.7.1.45
   ATP + 2-keto-3-deoxygluconate => ADP + 2-Keto-3-deoxy-6-phosphogluconate  (cytosol)

11. Deoxyribokinase (rxn01987), EC 2.7.1.15
   ADP + deoxyribose-5-phosphate <=> ATP + Thyminose  (cytosol)